Path2Models BMID000000142613: One carbon pool by folate
Organism: Bacillus subtilis subsp. subtilis str. BAB-1
23 reactions and 17 genes.
The model assigns no subsystems; reactions are grouped by the KEGG pathway of their KEGG reaction, so a group may be only a fragment of its pathway. Arrows are two-way because the pipeline did not curate directions.

1. 5,10-Methylenetetrahydrofolate:dUMP C-methyltransferase (MNXR5095_i), EC 2.1.1.45
   (6R)-5,10-methylenetetrahydrofolate + dUMP ⇌ dTMP + dihydrofolate(2-)  (intracellular)
   Genes: I653_09145 or I653_10360

2. 5,6,7,8-tetrahydrofolate:NAD+ oxidoreductase (MNXR14705_i), EC 1.5.1.3
   H(+) + NADH(2-) + dihydrofolate(2-) ⇌ (6S)-5,6,7,8-tetrahydrofolate + NAD(+)  (intracellular)
   Genes: I653_10355

3. dihydrofolate:NAD+ oxidoreductase (MNXR14999_i), EC 1.5.1.3
   H(+) + NADH(2-) + folate ⇌ dihydrofolate(2-) + NAD(+)  (intracellular)
   Genes: I653_10355

4. 5,6,7,8-tetrahydrofolate:NADP+ oxidoreductase (MNXR1561_i), EC 1.5.1.3
   H(+) + dihydrofolate(2-) + NADPH ⇌ NADP(+) + (6S)-5,6,7,8-tetrahydrofolate  (intracellular)
   Genes: I653_10355

5. dihydrofolate:NADP+ oxidoreductase (MNXR2269_i), EC 1.5.1.3
   H(+) + NADPH + folate ⇌ dihydrofolate(2-) + NADP(+)  (intracellular)
   Genes: I653_10355

6. 5,10-methylenetetrahydrofolate:NADP+ oxidoreductase (MNXR3642_i), EC 1.5.1.5
   (6R)-5,10-methylenetetrahydrofolate + NADP(+) ⇌ (6R)-5,10-methenyltetrahydrofolate + NADPH  (intracellular)
   Genes: I653_11675

7. R04326 (MNXR15637_i), EC 2.1.2.2
   H2O + N(1)-(5-phospho-D-ribosyl)glycinamide(1-) + (6R)-5,10-methenyltetrahydrofolate ⇌ 2 H(+) + N(2)-formyl-N(1)-(5-phospho-D-ribosyl)glycinamide(2-) + (6S)-5,6,7,8-tetrahydrofolate  (intracellular)
   Genes: I653_01085 or I653_03245

8. 10-Formyltetrahydrofolate:5'-phosphoribosylglycinamide formyltransferase (MNXR2551_i), EC 2.1.2.2
   H(+) + N(2)-formyl-N(1)-(5-phospho-D-ribosyl)glycinamide(2-) + (6S)-5,6,7,8-tetrahydrofolate ⇌ 10-formyltetrahydrofolate(2-) + N(1)-(5-phospho-D-ribosyl)glycinamide(1-)  (intracellular)
   Genes: I653_01085 or I653_03245 or I653_03250

9. 10-Formyltetrahydrofolate:5'-phosphoribosyl-5-amino-4-imidazolecarboxamide formyltransferase (MNXR588_i), EC 2.1.2.3
   10-formyltetrahydrofolate(2-) + 5-amino-1-(5-phospho-D-ribosyl)imidazole-4-carboxamide(2-) ⇌ 5-formamido-1-(5-phospho-D-ribosyl)imidazole-4-carboxamide(2-) + (6S)-5,6,7,8-tetrahydrofolate  (intracellular)
   Genes: I653_03250 or I653_01085 or I653_03245

10. 5,10-Methylenetetrahydrofolate:glycine hydroxymethyltransferase (MNXR2619_i), EC 2.1.2.1
   (6R)-5,10-methylenetetrahydrofolate + H2O + glycine ⇌ L-serine + (6S)-5,6,7,8-tetrahydrofolate  (intracellular)
   Genes: I653_18050 or I653_11805

11. S-aminomethyldihydrolipoylprotein:(6S)-tetrahydrofolate aminomethyltransferase (ammonia-forming) (MNXR55550_i), EC 2.1.2.10
   NH4(+) + dihydrolipoylprotein + (6R)-5,10-methylenetetrahydrofolate ⇌ (6S)-5,6,7,8-tetrahydrofolate + S(8)-aminomethyldihydrolipoylprotein  (intracellular)
   Genes: I653_11805 or I653_18050

12. 10-Formyltetrahydrofolate amidohydrolase (MNXR2317_i), EC 3.5.1.10
   H2O + 10-formyltetrahydrofolate(2-) ⇌ H(+) + formate + (6S)-5,6,7,8-tetrahydrofolate  (intracellular)
   Genes: I653_06715

13. Formate:tetrahydrofolate ligase (ADP-forming) (MNXR2319_i), EC 3.5.4.9, 6.3.4.3
   ATP + formate + (6S)-5,6,7,8-tetrahydrofolate ⇌ 10-formyltetrahydrofolate(2-) + ADP + phosphate  (intracellular)
   Genes: I653_01085 or I653_03245 or I653_03250

14. 5,10-Methenyltetrahydrofolate 5-hydrolase (decyclizing) (MNXR3641_i), EC 3.5.4.9, 6.3.4.3
   H2O + (6R)-5,10-methenyltetrahydrofolate ⇌ H(+) + 10-formyltetrahydrofolate(2-)  (intracellular)
   Genes: I653_11675

15. 10-Formyltetrahydrofolate:L-methionyl-tRNA N-formyltransferase (MNXR55425_i), EC 2.1.2.9
   (6S)-5,6,7,8-tetrahydrofolate + N-formylmethionyl-tRNA(fMet) ⇌ 10-formyltetrahydrofolate(2-) + Met-tRNA(Met)  (intracellular)
   Genes: I653_08090

16. 5,6,7,8-tetrahydrofolate:NAD+ oxidoreductase (MNXR14706_i), EC 1.5.1.3
   2 H(+) + 2 NADH(2-) + folate ⇌ (6S)-5,6,7,8-tetrahydrofolate + 2 NAD(+)  (intracellular)
   Genes: I653_10355

17. 5,10-methylenetetrahydrofolate:NAD+ oxidoreductase (MNXR3643_i), EC 1.5.1.15, 1.5.1.5
   (6R)-5,10-methylenetetrahydrofolate + NAD(+) ⇌ NADH(2-) + (6R)-5,10-methenyltetrahydrofolate  (intracellular)
   Genes: I653_11675

18. 5-Formyltetrahydrofolate cyclo-ligase (ADP-forming) (MNXR55443_i), EC 6.3.3.2
   H(+) + ATP + 5-Formyltetrahydrofolate ⇌ H(+) + (6R)-5,10-methenyltetrahydrofolate + ADP + phosphate  (intracellular)
   Genes: I653_11965

19. S-Aminomethyldihydrolipoylprotein:(6S)-tetrahydrofolate aminomethyltransferase (ammonia-forming) (MNXR55428_i), EC 2.1.2.10
   H2O + (6R)-5,10-methenyltetrahydrofolate ⇌ H(+) + 5-Formyltetrahydrofolate  (intracellular)
   Genes: I653_11805

20. 5,6,7,8-tetrahydrofolate:NADP+ oxidoreductase (MNXR14707_i), EC 1.5.1.3
   2 H(+) + 2 NADPH + folate ⇌ 2 NADP(+) + (6S)-5,6,7,8-tetrahydrofolate  (intracellular)
   Genes: I653_10355

21. 5-Formiminotetrahydrofolate:L-glutamate N-formiminotransferase (MNXR32839_i), EC 2.1.2.5, 4.3.1.4
   L-glutamate + 5-formimidoyltetrahydrofolate(2-) ⇌ N-formimidoyl-L-glutamate(1-) + (6S)-5,6,7,8-tetrahydrofolate  (intracellular)
   Genes: I653_19355

22. 5-Methyltetrahydrofolate:L-homocysteine S-methyltransferase (MNXR3495_i), EC 2.1.1.13, 2.1.1.14
   L-methionine zwitterion + (6S)-5,6,7,8-tetrahydrofolate ⇌ homocysteine zwitterion + 5-methyltetrahydrofolate(2-)  (intracellular)
   Genes: I653_01170 or I653_05570 or I653_06755 or I653_19130

23. 5,10-Methylenetetrahydrofolate:D-alanine 2-hydroxymethyltransferase (MNXR14750_i), EC 2.1.2.7
   D-alanine zwitterion + (6R)-5,10-methylenetetrahydrofolate + H2O ⇌ 2-methylserine zwitterion + (6S)-5,6,7,8-tetrahydrofolate  (intracellular)
   Genes: I653_11805 or I653_18050

Genes: I653_01085, I653_03245, I653_03250, I653_09145, I653_10360, I653_18050, I653_11805, I653_06715, I653_10355, I653_11675, I653_11965, I653_08090, I653_19355, I653_01170, I653_05570, I653_06755, I653_19130